1249654.3 (emmamglass/PATHGENN): Pyruvate metabolism
Organism: Ehrlichia chaffeensis str. Osceola
3 reactions and 3 genes.
The model file names no subsystems; reactions are grouped by the subsystem or pathway that their identifiers have in BiGG, VMH, KEGG or MetaCyc, so a group may be only a fragment of its pathway.
The model names genes by KEGG entries, such as ech:ECH_0175. These are probably homologs, not this organism's own genes.

1. Malate Dehydrogenase (Oxaloacetate Decarboxylating) (Nadp+) (rxn27983_c), EC 1.1.1.40
   L-Malate + NADP ⇌ Pyruvate + NADPH + CO2  (cytosol)
   Genes: ech:ECH_0175

2. Ppdk (rxn20655_c), EC 2.7.9.1
   ATP + Phosphate + Pyruvate → PPi + AMP + Phosphoenolpyruvate + 2 H+  (cytosol)
   Genes: ech:ECH_0330

3. Glyoxalase Ii (rxn33079_c), EC 3.1.2.6
   (R)-S-Lactoylglutathione + H2O ⇌ GSH + D-Lactate + H+  (cytosol)
   Genes: haxi:HAALTHF_35130n